One subsystem of Cecum.out.p_ctg.gfa.seq.fa.len.linear.fa.bin.852 (ParkinsonLab/ChickenGIT_modeling), a genome-scale metabolic model of an organism or community that the file does not name: 12 reactions and 4 genes.

1. D-Ribose 1,5-phosphomutase, EC 5.4.2.2, 2.7.5.1
   Ribose 1-phosphate ⇌ ribose-5-phosphate  (cytosol)
   Genes: sequence_7_168340_166811
   MetaNetX MNXR106810

2. alpha-D-Hexose 1-phosphate 1,6-phosphomutase, EC 5.4.2.2, 2.7.5.1
   alpha-D-Hexose 1-phosphate ⇌ alpha-D-Hexose 6-phosphate  (cytosol)
   Genes: sequence_7_168340_166811
   KEGG R03319; MetaNetX MNXR108091

3. 1,4-alpha-D-Glucan:orthophosphate alpha-D-glucosyltransferase, EC 2.4.1.1
   Phosphate + Starch → Glucose-1-phosphate + Amylose  (cytosol)
   Genes: sequence_2_480411_478087

4. alpha-D-Glucose 1-phosphate 1,6-phosphomutase, EC 5.4.2.2, 2.7.5.1
   Glucose-1-phosphate ⇌ D-glucose-6-phosphate  (cytosol)
   Genes: sequence_7_168340_166811
   KEGG R08639; MetaNetX MNXR102548

5. glycogen phosphorylase, EC 2.4.1.1
   Phosphate + branching glycogen ⇌ Glucose-1-phosphate + glycogen(n-1)branch  (cytosol)
   Genes: sequence_2_480411_478087

6. alpha-D-glucose 1,6-phosphomutase, EC 5.4.2.2, 2.7.5.1
   Glucose-1-phosphate ⇌ beta-D-Glucose 6-phosphate  (cytosol)
   Genes: sequence_7_168340_166811

7. Amylomaltase (maltotriose), EC 2.4.1.25, 2.4.1.3
   Maltose + Amylotriose ⇌ D-Glucose + Maltotetraose  (cytosol)
   Genes: sequence_2_241211_242701 or sequence_2_429810_428320
   MetaNetX MNXR95800

8. Amylomaltase (maltotetraose), EC 2.4.1.25, 2.4.1.3
   Maltose + Maltotetraose ⇌ D-Glucose + Maltopentaose  (cytosol)
   Genes: sequence_2_241211_242701 or sequence_2_429810_428320
   MetaNetX MNXR95801

9. Amylomaltase (maltopentaose), EC 2.4.1.25, 2.4.1.3
   Maltose + Maltopentaose ⇌ D-Glucose + Maltohexaose  (cytosol)
   Genes: sequence_2_241211_242701 or sequence_2_429810_428320
   MetaNetX MNXR95802

10. Amylomaltase (maltohexaose), EC 2.4.1.25, 2.4.1.3
   Maltose + Maltohexaose ⇌ D-Glucose + Maltoheptaose  (cytosol)
   Genes: sequence_2_241211_242701 or sequence_2_429810_428320
   MetaNetX MNXR95803

11. D-Ribose 1,5-phosphomutase, EC 5.4.2.2, 2.7.5.1
   Ribose 1-phosphate ⇌ alpha-D-Ribose 5-phosphate  (cytosol)
   Genes: sequence_7_168340_166811

12. R06185, EC 2.4.1.1
   Phosphate + Dextrin → Glucose-1-phosphate + Amylose  (cytosol)
   Genes: sequence_2_480411_478087

Subsystem: glycogen degradation II